AGORA 1.03 Actinomyces viscosus C505: Urea cycle
Organism: Actinomyces viscosus C505
7 reactions and 7 genes.

reaction | equation | compartment | EC | gene rule | PMID
N-acetylglutamate synthase | Acetyl-CoA + L-glutamate(1-) → N-acetyl-L-glutamate(2-) + CoA + H+ | cytosol | 2.3.1.1 | 562973.4.peg.12 | -
N-acetyl-g-glutamyl-phosphate reductase | 2-acetamido-5-oxopentanoate + NADP+ + phosphate ⇌ N-acetyl-L-gamma-glutamyl phosphate(3-) + H+ + NADPH | cytosol | 1.2.1.38 | 562973.4.peg.13 | -
Arginase | L-argininium(1+) + H2O → Ornithine + Urea | cytosol | 3.5.3.1 | g.2332.peg.996 | -
ornithine carbamoyltransferase | Carbamoyl phosphate + Ornithine ⇌ L-citrulline + H+ + phosphate | cytosol | 2.1.3.3 | g.2332.peg.343 | -
Ornithine Decarboxylase | H+ + Ornithine → CO2 + Putrescine | cytosol | 4.1.1.17 | g.2332.peg.1188 | -
Spermidine Synthase | S-Adenosylmethioninamine + Putrescine → 5-Methylthioadenosine + H+ + Spermidine | cytosol | 2.5.1.16 | g.2332.peg.2316 or g.2332.peg.210 | -
L-Glutamate 5-Semialdehyde Dehydratase (Spontaneous) | L-Glutamate 5-semialdehyde → 1-Pyrroline-5-carboxylate + H2O + H+ | cytosol | - | unknown gene | -

Genes: 562973.4.peg.12, 562973.4.peg.13, g.2332.peg.996, g.2332.peg.343, g.2332.peg.1188, g.2332.peg.2316, g.2332.peg.210